4-methylcatechol degradation (ortho cleavage) in an organism or community that the file does not name
Subsystem of GCA_000828055.2 (dienerlab/2026_strain_course), a genome-scale metabolic model of an organism or community that the file does not name. It holds 21 reactions and 13 genes.

reaction | equation | compartment | EC | gene rule | PMID
rxn02970_c0: 2-Chloro-2,5-dihydro-5-oxofuran-2-acetate lyase (decyclizing) | 2-Chloro-5-oxo-2,5-dihydrofuran-2-acetate <=> H+ + 3-Chloro-cis,cis-muconate | cytosol | 5.5.1.7 | CP010523_2_2346 | -
rxn06910_c0: rxn06910 | 3-Chloro-cis,cis-muconate <=> 4-Carboxymethylenebut-2-en-4-olide + Cl- | cytosol | 5.5.1.7 | CP010523_2_2346 | -
rxn03693_c0: rxn03693 | Cl- + trans-2-Chlorodienelactone <=> 2,5-Dichloro-cis,cis-muconate | cytosol | 5.5.1.7 | CP010523_2_2346 | -
rxn04649_c0: 2-chloro-2,5-dihydro-5-oxofuran-2-acetate lyase | 2,3,5-Trichloro-cis,cis-muconate <=> Cl- + 2,5-Dichloro-carboxymethylenebut-2-en-4-olide | cytosol | 5.5.1.7 | CP010523_2_2346 | -
rxn07169_c0: 2-chloro-2,5-dihydro-5-oxofuran-2-acetate lyase (decyclizing) | 2-Chloro-cis,cis-muconate <=> Cl- + trans-4-Carboxymethylenebut-2-en-4-olide | cytosol | 5.5.1.7 | CP010523_2_2346 | -
rxn15997_c0: 2,3,5-trichlorodienelactone lyase (decyclizing) | Tetrachloro-cis,cis-muconate <=> Cl- + 2,3,5-Trichlorodienelactone | cytosol | 5.5.1.7 | CP010523_2_2346 | -
rxn16079_c0: chloromuconate cycloisomerase | 3,5-Dichloro-2-methylmuconolactone <=> H+ + Cl- + 3-Chloro-2-methyldienelactone | cytosol | 5.5.1.7 | CP010523_2_2346 | -
rxn16083_c0: chloromuconate cycloisomerase | 3,5-Dichloro-2-methylmuconate <=> Cl- + 2-Chloro-5-methyl-cis-dienelactone | cytosol | 5.5.1.7 | CP010523_2_2346 | -
rxn02971_c0: 5-oxo-2,5-dihydrofuran-2-acetate delta3-delat2-isomerase | Muconolactone <=> 3-oxoadipate-enol-lactone | cytosol | 5.3.3.4 | - | -
rxn02144_c0: 4-Carboxymethylbut-3-en-4-olide enol-lactonohydrolase | H2O + 3-oxoadipate-enol-lactone => H+ + 3-Oxoadipate | cytosol | 3.1.1.24 | CP010523_2_2708 | -
rxn02143_c0: Succinyl-CoA:3-oxoadipate CoA-transferase | Succinyl-CoA + 3-Oxoadipate <=> Succinate + 3-Oxoadipyl-CoA | cytosol | 2.8.3.6 | (CP010523_2_2151 or CP010523_2_2711) and CP010523_2_2712 | -
rxn00598_c0: Succinyl-CoA:acetyl-CoA C-acyltransferase | CoA + 3-Oxoadipyl-CoA => Acetyl-CoA + Succinyl-CoA | cytosol | 2.3.1.16, 2.3.1.9 | CP010523_2_1381 or CP010523_2_2150 or CP010523_2_2710 or CP010523_2_2763 or CP010523_2_2782 or CP010523_2_4885 or CP010523_2_843 | -
rxn12679_c0: mucolactone isomerase | mucolactone <=> 3-oxoadipate-enol-lactone | cytosol | 5.3.3.4 | - | -
rxn15642_c0: (S)-5-oxo-2,5-dihydrofuran-2-acetate delta3-delat2-isomerase | (+)-Muconolactone <=> 3-oxoadipate-enol-lactone | cytosol | 5.3.3.4 | - | -
rxn03109_c0: 4-Carboxymethyl-4-methylbut-2-en-1,4-olide methylmutase | 4-Methylmuconolactone <=> 3-Methylmuconolactone | cytosol | 5.4.99.14 | - | -
rxn16087_c0: 3-methyl-5-oxo-2,5-dihydrofuran-2-acetate delta3-delat2-isomerase | 3-Methylmuconolactone <=> 4-Methyl-3-oxoadipate-enol-lactone | cytosol | 5.3.3.4 | - | -
rxn16088_c0: R09226 | H2O + 4-Methyl-3-oxoadipate-enol-lactone => H+ + 4-Methyl-3-oxoadipate | cytosol | 3.1.1.24 | CP010523_2_2708 | -
rxn03611_c0: 4-Methylcatechol:oxygen 1,2-oxidoreductase(decyclizing) | O2 + 4-Methylcatechol => 2 H+ + 3-Methyl-cis,cis-muconate | cytosol | 1.13.11.1 | CP010523_2_2348 | -
rxn03612_c0: 4-Methylmuconolactone lyase (decyclizing) | 4-Methylmuconolactone <=> H+ + 3-Methyl-cis,cis-muconate | cytosol | 5.5.1.1 | CP010523_2_2346 | -
rxn07907_c0: 5-fluoromuconolactone lyase (decyclizing) | H+ + 2-Fluoro-cis,cis-muconate => 5-Fluoromuconolactone | cytosol | 5.5.1.7 | CP010523_2_2346 | -
rxn16077_c0: chloromuconate chloromuconate | H+ + 3,5-Dichloro-2-methylmuconate <=> 3,5-Dichloro-2-methylmuconolactone | cytosol | 5.5.1.7 | CP010523_2_2346 | -

Genes: CP010523_2_1381, CP010523_2_2150, CP010523_2_2710, CP010523_2_2763, CP010523_2_2782, CP010523_2_4885, CP010523_2_843, CP010523_2_2151, CP010523_2_2711, CP010523_2_2712, CP010523_2_2708, CP010523_2_2346, CP010523_2_2348